NCI_ADR_RES_Zielinski_2017_core (PhysiCelldFBA/dfba_sbml_models), a genome-scale metabolic model of Homo sapiens: subsystems with one or two reactions
The model file names no subsystems; reactions are grouped by the subsystem or pathway that their identifiers have in BiGG, VMH, KEGG or MetaCyc, so a group may be only a fragment of its pathway.

Exchange/demand reaction
- ATP + H2O → ADP + H+ + Phosphate in the cytosol. atp demand, no gene assigned.

Propanoate metabolism
- Acetoacetate + ATP + Coenzyme A → Acetoacetyl-CoA + AMP + Diphosphate in the cytosol. Acetoacetyl-CoA:acetate CoA-transferase (EC 6.2.1.16), encoded by AACS.

Membrane Lipid Metabolism
- Acetyl-CoA + ATP + Bicarbonate → ADP + H+ + Malonyl-CoA + Phosphate in the cytosol. acetyl-CoA carboxylase (EC 6.4.1.2), encoded by ACACA or ACACA or ACACA or ACACA or ACACA or (ACACA and ACACB) or (ACACA and ACACB) or (ACACA and ACACB) or (ACACA and ACACB) or (ACACA and ACACB).

IMP Biosynthesis
- 5-amino-1-(5-phospho-D-ribosyl)imidazole + CO2 ⇌ 5-amino-1-(5-phospho-D-ribosyl)imidazole-4-carboxylate + H+ in the cytosol. phosphoribosylaminoimidazole carboxylase (EC 4.1.1.21), encoded by PAICS.

Fatty Acid Metabolism
- O-Acetylcarnitine + Coenzyme A ⇌ Acetyl-CoA + L-Carnitine in the mitochondrion. carnitine O-aceyltransferase, mitochondrial (EC 2.3.1.7), encoded by CRAT.

Cofactor and Prosthetic Group Biosynthesis
- 7,8-Dihydrofolate + H+ + Nicotinamide adenine dinucleotide - reduced ⇌ Nicotinamide adenine dinucleotide + 5,6,7,8-Tetrahydrofolate in the cytosol. dihydrofolate reductase (EC 1.5.1.3), encoded by DHFR.

Pyrimidine Biosynthesis
- (S)-Dihydroorotate [cytosol] + Ubiquinone-10 [mitochondrion] → Orotate [cytosol] + Ubiquinol-10 [mitochondrion]. dihydoorotic acid dehydrogenase (quinone10), encoded by DHODH.

Tetrahydrobiopterin
- Tetrahydrobiopterin-4a-carbinolamine → 6,7-Dihydrobiopterin + H2O in the cytosol. Tetrahydrobiopterin-4a-carbinolamine dehydratase, encoded by PCBD1 or PCBD1.
- 6,7-Dihydrobiopterin + H+ + Nicotinamide adenine dinucleotide - reduced → Nicotinamide adenine dinucleotide + Tetrahydrobiopterin in the cytosol. 6,7-dihydropteridine reductase (EC 1.5.1.34), encoded by QDPR.

Fatty acid oxidation
- Electron transfer flavoprotein oxidized + Flavin adenine dinucleotide reduced → Electron transfer flavoprotein reduced + Flavin adenine dinucleotide oxidized in the mitochondrion. electron transfer flavoprotein, encoded by (ETFA and ETFB) or (ETFA and ETFB).
- Electron transfer flavoprotein reduced + Ubiquinone-10 → Electron transfer flavoprotein oxidized + Ubiquinol-10 in the mitochondrion. Electron transfer flavoprotein-ubiquinone oxidoreductase, encoded by ETFDH.

Fatty acid synthesis
- ATP + Coenzyme A + Hexadecanoate (n-C16:0) → AMP + Palmitoyl-CoA (n-C16:0CoA) + Diphosphate in the cytosol. C160 fatty acid activation, encoded by ACSL5 or ACSL1 or 22305 or 22305 or ACSL3 or ACSL3.

Fatty acid activation
- ATP + Coenzyme A + Hexadecenoate (n-C16:1) ⇌ AMP + Hexadecenoyl-CoA (n-C16:1CoA) + Diphosphate in the cytosol. fatty-acid--CoA ligase (hexadecenoate), encoded by ACSL1.

Methane metabolism
- Formate + Nicotinamide adenine dinucleotide → CO2 + Nicotinamide adenine dinucleotide - reduced in the cytosol. formate dehydrogenase (EC 1.2.1.2), encoded by ALDH1L1.

Proline Metabolism
- L-Glutamate 5-semialdehyde ⇌ 1-Pyrroline-5-carboxylate + H+ + H2O in the mitochondrion. L-glutamate 5-semialdehyde dehydratase, reversible, mitochondrial, no gene assigned.

Galactose metabolism
- D-Glucose 1-phosphate + H+ + UTP → Diphosphate + UDPglucose in the cytosol. UTP-glucose-1-phosphate uridylyltransferase, encoded by UGP2 or UGP2 or UGP2.

Nitrogen metabolism
- CO2 + H2O ⇌ H+ + Bicarbonate in the cytosol. Carboxylic acid dissociation, encoded by CA3 or CA12 or CA13 or CA4 or CA7 or CA14 or CA7 or CA12 or CA1 or CA9 or CA2.

Anaplerotic Reactions
- L-Malate + Nicotinamide adenine dinucleotide phosphate → CO2 + Nicotinamide adenine dinucleotide phosphate - reduced + Pyruvate in the cytosol. malic enzyme (NADP) (EC 1.1.1.40), encoded by ME1.
- H2O + Diphosphate → H+ + 2 Phosphate in the cytosol. inorganic diphosphatase (EC 3.6.1.1), encoded by PPA1.

Pyruvate metabolism
- L-Malate + Nicotinamide adenine dinucleotide phosphate → CO2 + Nicotinamide adenine dinucleotide phosphate - reduced + Pyruvate in the mitochondrion. malic enzyme (NADP), mitochondrial (EC 1.1.1.40), encoded by ME2 or ME3.
- ATP + Bicarbonate + Pyruvate → ADP + H+ + Oxaloacetate + Phosphate in the mitochondrion. pyruvate carboxylase (EC 6.4.1.1), encoded by PC or PC.

Cell Envelope Biosynthesis
- H2O + 1D-myo-Inositol 1-phosphate → myo-Inositol + Phosphate in the cytosol. myo-inositol 1-phosphatase (EC 3.1.3.25), encoded by IMPA1 or IMPA2.

Inositol phosphate metabolism
- D-Glucose 6-phosphate → 1D-myo-Inositol 1-phosphate in the cytosol. myo-Inositol-1-phosphate synthase (EC 5.5.1.4), encoded by ISYNA1.

Nucleotides
- dUDP + H2O → dUMP + H+ + Phosphate in the cytosol. nucleoside-diphosphatase (dUDP) (EC 3.6.1.23), encoded by DTYMK.
- ATP + GDP ⇌ ADP + GTP in the mitochondrion. nucleoside-diphosphate kinase (ATP:GDP), mitochondrial (EC 2.7.4.6), encoded by NME4.

Alternate Carbon Metabolism
- D-Glucose 1-phosphate ⇌ D-Glucose 6-phosphate in the cytosol. phosphoglucomutase (EC 5.4.2.2, 5.4.2.5, 5.4.2.8), encoded by PGM1 or PGM2.

Tyr, Phe, Trp Biosynthesis
- O2 + L-Phenylalanine + Tetrahydrobiopterin → Tetrahydrobiopterin-4a-carbinolamine + L-Tyrosine in the cytosol. L-Phenylalanine,tetrahydrobiopterin:oxygen oxidoreductase (4-hydroxylating), encoded by PAH.

Transport, Glycosomal
- Phosphate [cytosol] ⇌ Phosphate [peroxisome]. Phosphate transporter, peroxisome, no gene assigned.

Purine synthesis
- 5-amino-1-(5-phospho-D-ribosyl)imidazole-4-carboxylate + L-Aspartate + ATP ⇌ (S)-2-[5-Amino-1-(5-phospho-D-ribosyl)imidazole-4-carboxamido]succinate + ADP + H+ + Phosphate in the cytosol. phosphoribosylaminoimidazolesuccinocarboxamide synthase, encoded by PAICS.

Histidine metabolism
- ATP + alpha-D-Ribose 5-phosphate ⇌ AMP + H+ + 5-Phospho-alpha-D-ribose 1-diphosphate in the cytosol. phosphoribosylpyrophosphate synthetase (EC 2.7.6.1), encoded by PRPS1 or PRPS2 or PRPS1L1 or PRPS1L1.

Tyrosine, Tryptophan, and Phenylalanine Metabolism
- 2-Oxoglutarate + L-Tyrosine ⇌ 3-(4-Hydroxyphenyl)pyruvate + L-Glutamate in the cytosol. tyrosine transaminase (EC 2.6.1.1, 2.6.1.5, 2.6.1.57), encoded by GOT1.

Transport, mitochondria
- Flavin adenine dinucleotide reduced [cytosol] ⇌ Flavin adenine dinucleotide reduced [mitochondrion]. FADH2 transport, mitochondria, no gene assigned.
- Flavin adenine dinucleotide oxidized [cytosol] ⇌ Flavin adenine dinucleotide oxidized [mitochondrion]. FAD transport by free diffusion, mitochondria, no gene assigned.

Biomass and maintenance functions
- ATP + H2O → ADP + H+ + Phosphate in the cytosol. ATP maintenance requirement (EC 3.6.1.15, 3.6.1.3, 3.6.1.5), no gene assigned.